EMBL GEMs Corynebacterium halotolerans 307 CHAL: Alanine and Aspartate Metabolism
Organism: Corynebacterium halotolerans 307 CHAL
7 reactions and 9 genes.
The model file names no subsystems; reactions are grouped by the subsystem or pathway that their identifiers have in BiGG, VMH, KEGG or MetaCyc, so a group may be only a fragment of its pathway.

1. Alanine racemase, EC 5.1.1.1
   L-Alanine ⇌ D-Alanine  (cytosol)
   Genes: WP_082144295.1

2. L-alanine transaminase, EC 2.6.1.2
   2-Oxoglutarate + L-Alanine ⇌ L-Glutamate + Pyruvate  (cytosol)
   Genes: WP_048742751.1

3. Aspartate transaminase, EC 2.6.1.1
   2-Oxoglutarate + L-Aspartate ⇌ L-Glutamate + Oxaloacetate  (cytosol)
   Genes: WP_048739908.1 or WP_048743330.1 or WP_048744102.1

4. L-asparaginase, EC 3.5.1.38
   L-Asparagine + H2O → L-Aspartate + Ammonium  (cytosol)
   Genes: WP_048744540.1

5. Asparagine synthase (glutamine-hydrolysing), EC 6.3.5.4
   L-Aspartate + ATP + L-Glutamine + H2O → AMP + L-Asparagine + L-Glutamate + H+ + Diphosphate  (cytosol)
   Genes: WP_048742224.1

6. L-aspartate oxidase, EC 1.4.3.2
   L-Aspartate + H2O + O2 → Hydrogen peroxide + Ammonium + Oxaloacetate  (cytosol)
   Genes: WP_082144634.1

7. L-aspartase, EC 4.3.1.1
   L-Aspartate → Fumarate + Ammonium  (cytosol)
   Genes: WP_082144553.1